biotin biosynthesis I in Clostridium sp. CAG:1024
Subsystem of 1262770.0 (lanl/friendlyNets), a genome-scale metabolic model of Clostridium sp. CAG:1024. It holds 10 reactions and 2 genes.
The model file names no subsystems; reactions are grouped by the subsystem or pathway that their identifiers have in BiGG, VMH, KEGG or MetaCyc, so a group may be only a fragment of its pathway.

1. rxn41452_c0, EC 2.1.1.197
   S-Adenosyl-L-methionine + Malonyl-acyl-carrierprotein- → S-Adenosyl-homocysteine + Malonyl-acp-methyl-ester  (cytosol)

2. 3-oxo-glutaryl-[acp] methyl ester synthase (rxn47768_c0)
   Malonyl-acp-methyl-ester + Malonyl-acyl-carrierprotein- → CO2 + ACP + 3-Ketoglutaryl-ACP-methyl-ester  (cytosol)

3. 3-oxo-glutaryl-[acp] methyl ester reductase (rxn21857_c0), EC 1.1.1.100
   3-Ketoglutaryl-ACP-methyl-ester + NADPH + H+ → 3-Hydroxyglutaryl-ACP-methyl-ester + NADP  (cytosol)

4. RXN-11477 (rxn21858_c0), EC 4.2.1.59
   3-Hydroxyglutaryl-ACP-methyl-ester → H2O + Enoylglutaryl-ACP-methyl-esters  (cytosol)

5. RXN-11478 (rxn21859_c0), EC 1.3.1.10
   Enoylglutaryl-ACP-methyl-esters + NADPH + H+ → Glutaryl-ACP-methyl-esters + NADP  (cytosol)

6. RXN-11479 (rxn21860_c0), EC 2.3.1.41
   Malonyl-acyl-carrierprotein- + Glutaryl-ACP-methyl-esters → CO2 + ACP + 3-Ketopimeloyl-ACP-methyl-esters  (cytosol)

7. 3-oxo-pimeloyl-[acp] methyl ester reductase (rxn21861_c0), EC 1.1.1.100
   3-Ketopimeloyl-ACP-methyl-esters + NADPH + H+ ⇌ 3-hydroxypimeloyl-ACP-methyl-esters + NADP  (cytosol)
   Genes: CCX41357.1 or CCX41147.1

8. RXN-11481 (rxn21862_c0), EC 4.2.1.59
   3-hydroxypimeloyl-ACP-methyl-esters → H2O + Enoylpimeloyl-ACP-methyl-esters  (cytosol)

9. RXN-11482 (rxn21863_c0), EC 1.3.1.10
   Enoylpimeloyl-ACP-methyl-esters + NADPH + H+ → NADP + O-[S-(6-methoxycarbonylhexanoyl)pantetheine-4'-phosphoryl]-L-serine(1-) residue  (cytosol)

10. rxn46124_c0
   NAD + Glutaryl-ACP-methyl-esters → NADH + H+ + Enoylglutaryl-ACP-methyl-esters  (cytosol)